Riboflavin, FMN and FAD metabolism in Anaplasma marginale str. St. Maries
Subsystem of Anaplasma_marginale_str._St._Maries_SEED_model (yw595/SEED), a genome-scale metabolic model of Anaplasma marginale str. St. Maries. It holds 8 reactions and 6 genes.

reaction | equation | compartment | EC | gene rule | PMID
GTP 7,8-8,9-dihydrolase (pyrophosphate-forming) | 3 H2O + GTP -> PPi + Formate + H+ + 2,5-Diamino-6-(5'-phosphoribosylamino)-4-pyrimidineone | cytosol | 3.5.4.25 | peg.938 | -
2,5-Diamino-6-hydroxy-4-(5-phosphoribosylamino)-pyrimidine | H2O + H+ + 2,5-Diamino-6-(5'-phosphoribosylamino)-4-pyrimidineone -> NH3 + 5-Amino-6--5-phosphoribosylaminouracil | cytosol | 3.5.4.26 | peg.13 | -
5-amino-6-(5-phosphoribitylamino)uracil:NADP+ 1'-oxidoreductase | NADP + 5-Amino-6--5-phosphoribitylaminouracil <-> NADPH + H+ + 5-Amino-6--5-phosphoribosylaminouracil | cytosol | 1.1.1.193 | peg.13 | -
3,4-Dihydroxy-2-butanone 4-phosphate synthase | D-Ribulose5-phosphate -> Formate + H+ + 3-4-dihydroxy-2-butanone4-phosphate | cytosol | 4.1.99.12 | (peg.833) or (peg.938) | -
6,7-Dimethyl-8-(1-D-ribityl)lumazine:6,7-dimethyl-8-(1-D-ribityl) | 4--1-D-Ribitylamino-5-aminouracil + 3-4-dihydroxy-2-butanone4-phosphate <-> 2 H2O + Phosphate + H+ + 6-7-Dimethyl-8--1-D-ribityllumazine | cytosol | 2.5.1.78 | peg.458 | -
6,7-Dimethyl-8-(1-D-ribityl)lumazine:6,7-dimethyl-8-(1-D-ribityl) | 2 6-7-Dimethyl-8--1-D-ribityllumazine -> Riboflavin + 4--1-D-Ribitylamino-5-aminouracil | cytosol | 2.5.1.9 | peg.135 | -
ATP:riboflavin 5'-phosphotransferase | ATP + Riboflavin <-> ADP + FMN | cytosol | 2.7.1.26 | peg.770 | -
ATP:FMN adenylyltransferase | ATP + FMN -> PPi + FAD | cytosol | 2.7.7.2 | peg.770 | -

Genes: peg.938, peg.458, peg.833, peg.770, peg.135, peg.13